Pyruvate metabolism in an organism or community that the file does not name
Subsystem of 699035.5.PATRIC.KEGGprot.bhi (csbl/cdifficile_diet_interactions), a genome-scale metabolic model of an organism or community that the file does not name. It holds 9 reactions and 23 genes.
The model file names no subsystems; reactions are grouped by the subsystem or pathway that their identifiers have in BiGG, VMH, KEGG or MetaCyc, so a group may be only a fragment of its pathway.
Gene identifiers with a prefix, such as pdu:PDUR_27595, appear to be sequence matches in KEGG and can belong to other species.

1. (R)-S-Lactoylglutathione methylglyoxal-lyase (isomerizing) (rxn38132_c), EC 4.4.1.5
   (R)-S-Lactoylglutathione <-> GSH + 2-Oxopropanal  (cytosol)
   Genes: pdu:PDUR_27595 or cdf:CD630_11340 or efc:EFAU004_01644 or pdc:CDIF630_03933

2. Glyoxalase Ii (rxn33079_c), EC 3.1.2.6
   H2O + (R)-S-Lactoylglutathione <-> D-Lactate + GSH + H+  (cytosol)
   Genes: aaq:AOC05_04190 or cdf:CD630_27420 or roc:HF520_14930 or dpi:BN4_11624 or cck:Ccar_10345 or asul:DFR86_10350 or haxi:HAALTHF_35130n or ckl:CKL_3322 or mett:CIT01_07950

3. D-Lactate Dehydrogenase (rxn34235_c), EC 1.1.1.28
   NAD + D-Lactate <-> NADH + Pyruvate + H+  (cytosol)
   Genes: cdf:CD630_03940

4. Pyruvate Formate Lyase (rxn34258_c), EC 2.3.1.54
   CoA + Pyruvate <-> Acetyl-CoA + Formate  (cytosol)
   Genes: pca:Pcar_1397 or cdf:CD630_07590 or cazo:G3A45_10220 or ctae:BGI42_07810

5. ATP:pyruvate, water phosphotransferase (rxn33266_c), EC 2.7.9.2
   H2O + ATP + Pyruvate -> Phosphoenolpyruvate + Phosphate + AMP + 3 H+  (cytosol)
   Genes: bsu:BSU35190

6. NTP:pyruvate O2-phosphotransferase (rxn01667_c), EC 2.7.1.40
   NTP + Pyruvate <-> NDP + Phosphoenolpyruvate + H+  (cytosol)
   Genes: cdc:CD196_3170

7. Ppdk (rxn20655_c), EC 2.7.9.1
   ATP + Phosphate + Pyruvate -> PPi + AMP + Phosphoenolpyruvate + 2 H+  (cytosol)
   Genes: cdc:CD196_2254

8. 'malic' enzyme (rxn37872_c), EC 1.1.1.38, 1.1.1.39
   NAD + L-Malate <-> NADH + CO2 + Pyruvate  (cytosol)
   Genes: pdc:CDIF630_01141

9. Lactate Racemase (rxn01057_c), EC 5.1.2.1
   L-Lactate <-> D-Lactate  (cytosol)
   Genes: cdf:CD630_11700

Genes: pca:Pcar_1397, cdf:CD630_07590, cazo:G3A45_10220, ctae:BGI42_07810, pdu:PDUR_27595, cdf:CD630_11340, efc:EFAU004_01644, pdc:CDIF630_03933, bsu:BSU35190, aaq:AOC05_04190, cdf:CD630_27420, roc:HF520_14930, dpi:BN4_11624, cck:Ccar_10345, asul:DFR86_10350, haxi:HAALTHF_35130n, ckl:CKL_3322, mett:CIT01_07950, cdc:CD196_2254, cdf:CD630_03940, cdc:CD196_3170, cdf:CD630_11700, pdc:CDIF630_01141